Transport reactions in Homo sapiens (part 19 of 21)
Subsystem of blankName (saracardoso/Metabolic_Models), a genome-scale metabolic model of Homo sapiens. It holds 4034 reactions and 586 genes.

3573. MAR08868
   deoxyuridine [cytosol] -> deoxyuridine [nucleus] Closed in the default model.

3574. MAR06362
   deoxyuridine [extracellular] + 2 Na+ [extracellular] -> deoxyuridine [cytosol] + 2 Na+ [cytosol]
   Genes: SLC28A3
   Evidence: PMID 12856181 Closed in the default model.

3575. MAR05013
   spermine [cytosol] <-> spermine [extracellular]
   Genes: SLC22A1
   Evidence: PMID 1526979

3576. Spermine Transport via Proton Antiport
   H+ [cytosol] + spermine [extracellular] -> H+ [extracellular] + spermine [cytosol]
   Evidence: PMID 21749716 Closed in the default model.

3577. MAR05021
   ascorbate [extracellular] + Na+ [extracellular] -> ascorbate [cytosol] + Na+ [cytosol]
   Genes: SLC23A2 or SLC23A1
   Evidence: PMID 14977409 Closed in the default model.

3578. MAR08618
   ascorbate [cytosol] -> ascorbate [extracellular] Closed in the default model.

3579. MAR06275
   ascorbate [extracellular] + 2 Na+ [extracellular] -> ascorbate [cytosol] + 2 Na+ [cytosol]
   Genes: SLC23A2 or SLC23A1
   Evidence: PMID 12845532 Closed in the default model.

3580. Transport of L-Ascorbate by Svct1 Or Svct2 Transporter
   ascorbate [extracellular] + ATP [cytosol] + H2O [cytosol] + 2 Na+ [extracellular] -> ADP [cytosol] + ascorbate [cytosol] + H+ [cytosol] + 2 Na+ [cytosol] + Pi [cytosol]
   Genes: SLC23A2 or SLC23A1
   Evidence: PMID 18094143, 11396616, 17222174 Closed in the default model.

3581. MAR05035
   uridine [cytosol] -> uridine [extracellular]
   Genes: SLC29A1 or SLC29A2
   Evidence: PMID 12838422, 12006583, 14747464, 16595656, 17187757, 17279066, 7479738 Closed in the default model.

3582. MAR06351
   Na+ [extracellular] + uridine [extracellular] -> Na+ [cytosol] + uridine [cytosol]
   Genes: SLC28A2 or SLC28A1
   Evidence: PMID 12856181, 10772724 Closed in the default model.

3583. MAR07719
   uridine [cytosol] -> uridine [mitochondria]
   Genes: SLC29A1 Closed in the default model.

3584. MAR08862
   uridine [cytosol] -> uridine [nucleus] Closed in the default model.

3585. MAR07718
   uridine [cytosol] -> uridine [lysosome]
   Genes: SLC29A3 Closed in the default model.

3586. MAR06358
   2 Na+ [extracellular] + uridine [extracellular] -> 2 Na+ [cytosol] + uridine [cytosol]
   Genes: SLC28A3
   Evidence: PMID 12856181 Closed in the default model.

3587. Uridine Transport in via Proton Symport Reversible
   H+ [extracellular] + uridine [extracellular] -> H+ [cytosol] + uridine [cytosol]
   Genes: SLC28A3 Closed in the default model.

3588. MAR05039
   deoxyadenosine [extracellular] + Na+ [extracellular] -> deoxyadenosine [cytosol] + Na+ [cytosol]
   Genes: SLC28A1
   Evidence: PMID 12856181, 10772724 Closed in the default model.

3589. MAR06367
   deoxyadenosine [cytosol] -> deoxyadenosine [extracellular]
   Genes: SLC29A1 or SLC29A2
   Evidence: PMID 12838422, 12006583, 14747464, 16595656, 17187757, 17279066, 7479738 Closed in the default model.

3590. MAR06363
   deoxyadenosine [extracellular] + 2 Na+ [extracellular] -> deoxyadenosine [cytosol] + 2 Na+ [cytosol]
   Genes: SLC28A3
   Evidence: PMID 12856181 Closed in the default model.

3591. MAR05040
   deoxycytidine [extracellular] + Na+ [extracellular] -> deoxycytidine [cytosol] + Na+ [cytosol]
   Genes: SLC28A1
   Evidence: PMID 12856181, 10772724 Closed in the default model.

3592. MAR06368
   deoxycytidine [cytosol] <-> deoxycytidine [extracellular]
   Genes: SLC29A1 or SLC29A2
   Evidence: PMID 12838422, 12006583, 14747464, 16595656, 17187757, 17279066, 7479738

3593. MAR06364
   deoxycytidine [extracellular] + 2 Na+ [extracellular] -> deoxycytidine [cytosol] + 2 Na+ [cytosol]
   Genes: SLC28A3
   Evidence: PMID 12856181 Closed in the default model.

3594. MAR08475
   deoxycytidine [cytosol] <-> deoxycytidine [mitochondria]
   Genes: SLC29A1 or SLC29A2
   Evidence: PMID 12838422, 12006583, 14747464, 16595656, 17187757, 17279066, 7479738

3595. MAR08476
   deoxycytidine [cytosol] <-> deoxycytidine [nucleus]
   Genes: SLC29A1 or SLC29A2
   Evidence: PMID 12838422, 12006583, 14747464, 16595656, 17187757, 17279066, 7479738

3596. MAR05041
   deoxyguanosine [extracellular] + Na+ [extracellular] -> deoxyguanosine [cytosol] + Na+ [cytosol]
   Genes: SLC28A2
   Evidence: PMID 12856181, 10772724 Closed in the default model.

3597. MAR06366
   deoxyguanosine [cytosol] -> deoxyguanosine [extracellular]
   Genes: SLC29A1 or SLC29A2
   Evidence: PMID 12838422, 12006583, 14747464, 16595656, 17187757, 17279066, 7479738 Closed in the default model.

3598. MAR06359
   deoxyguanosine [extracellular] + 2 Na+ [extracellular] -> deoxyguanosine [cytosol] + 2 Na+ [cytosol]
   Genes: SLC28A3
   Evidence: PMID 12856181 Closed in the default model.

3599. MAR04997
   deoxyguanosine [cytosol] -> deoxyguanosine [mitochondria]
   Genes: SLC29A1 or SLC29A2
   Evidence: PMID 12006583, 16595656, 17187757, 3566277

3600. MAR05444
   ATP [cytosol] + H2O [cytosol] + S-glutathionyl-2-4-dinitrobenzene [cytosol] -> ADP [cytosol] + H+ [cytosol] + Pi [cytosol] + S-glutathionyl-2-4-dinitrobenzene [extracellular]
   Genes: ABCC5

3601. MAR05445
   ATP [cytosol] + H2O [cytosol] + S-glutathionyl-ethacrynic acid [cytosol] -> ADP [cytosol] + H+ [cytosol] + Pi [cytosol] + S-glutathionyl-ethacrynic acid [extracellular]
   Genes: ABCC5

3602. MAR05987
   Fe2+ [extracellular] + H+ [extracellular] -> Fe2+ [cytosol] + H+ [cytosol]
   Genes: SLC11A1 or SLC11A2 or SLC40A1
   Evidence: PMID 14530970

3603. MAR09197
   Fe2+ [cytosol] -> Fe2+ [extracellular]
   Genes: SLC40A1

3604. MAR05420
   Fe2+ [cytosol] -> Fe2+ [mitochondria]
   Genes: SLC25A37 or SLC25A28

3605. Transport of Iron (Fe2+), Mitochondrial
   Fe2+ [cytosol] + H+ [inner mitochondria] -> Fe2+ [mitochondria] + H+ [mitochondria]
   Evidence: PMID 10383398, 12755454 Closed in the default model.

3606. MAR05989
   H+ [extracellular] + zinc [extracellular] -> H+ [cytosol] + zinc [cytosol]
   Genes: SLC7A6 or SLC39A14 or SLC11A2 or SLC39A8 or SLC39A5 or SLC39A6 or SLC39A3 or SLC39A1 or SLC39A4 or SLC39A2 or SLC39A10
   Evidence: PMID 14530970

3607. MAR06370
   zinc [cytosol] -> zinc [extracellular]
   Genes: SLC30A1
   Evidence: PMID 12748859

3608. MAR06059
   H+ [extracellular] + thiamin [extracellular] -> H+ [cytosol] + thiamin [cytosol]
   Genes: SLC19A2 or SLC19A3
   Evidence: PMID 14770311 Closed in the default model.

3609. Transport of Thiamine
   ATP [cytosol] + H2O [cytosol] + thiamin [cytosol] -> ADP [cytosol] + H+ [cytosol] + Pi [cytosol] + thiamin [extracellular]
   Evidence: PMID 10964259, 8254515 Closed in the default model.

3610. Thiamine Transprot (Passive - Red Blood Cell)
   thiamin [extracellular] <-> thiamin [cytosol]
   Evidence: PMID 21749716

3611. Thiamine Transport in via Proton Antiport
   H+ [cytosol] + thiamin [extracellular] -> H+ [extracellular] + thiamin [cytosol]
   Genes: SLC19A2 or SLC19A3 Closed in the default model.

3612. MAR06185
   HCO3- [cytosol] + prostaglandin D2 [extracellular] + S-glutathionyl-2-4-dinitrobenzene [cytosol] -> HCO3- [extracellular] + prostaglandin D2 [cytosol] + S-glutathionyl-2-4-dinitrobenzene [extracellular]
   Genes: SLCO1B1
   Evidence: PMID 14579113, 11076396 Closed in the default model.

3613. MAR06186
   HCO3- [cytosol] + prostaglandin D2 [extracellular] + S-glutathionyl-ethacrynic acid [cytosol] -> HCO3- [extracellular] + prostaglandin D2 [cytosol] + S-glutathionyl-ethacrynic acid [extracellular]
   Genes: SLCO1B1
   Evidence: PMID 14579113, 11076396 Closed in the default model.

3614. MAR06200
   HCO3- [cytosol] + prostaglandin F2alpha [extracellular] + S-glutathionyl-2-4-dinitrobenzene [cytosol] -> HCO3- [extracellular] + prostaglandin F2alpha [cytosol] + S-glutathionyl-2-4-dinitrobenzene [extracellular]
   Genes: SLCO1B1
   Evidence: PMID 14579113, 11076396 Closed in the default model.

3615. MAR06201
   HCO3- [cytosol] + prostaglandin F2alpha [extracellular] + S-glutathionyl-ethacrynic acid [cytosol] -> HCO3- [extracellular] + prostaglandin F2alpha [cytosol] + S-glutathionyl-ethacrynic acid [extracellular]
   Genes: SLCO1B1
   Evidence: PMID 14579113, 11076396 Closed in the default model.

3616. MAR06354
   deoxyinosine [extracellular] + Na+ [extracellular] -> deoxyinosine [cytosol] + Na+ [cytosol]
   Genes: SLC28A2 or SLC28A3
   Evidence: PMID 12856181, 10772724 Closed in the default model.

3617. MAR06369
   deoxyinosine [cytosol] -> deoxyinosine [extracellular]
   Genes: SLC29A1 or SLC29A2
   Evidence: PMID 12838422, 12006583, 14747464, 16595656, 17187757, 17279066, 7479738 Closed in the default model.

3618. MAR06365
   deoxyinosine [extracellular] + 2 Na+ [extracellular] -> deoxyinosine [cytosol] + 2 Na+ [cytosol]
   Genes: SLC28A3
   Evidence: PMID 12856181 Closed in the default model.

3619. MAR06991
   nitrite [cytosol] <-> nitrite [extracellular]

3620. Nitrite Dioxide Transport, Assumed Diffusion
   H+ [extracellular] + nitrite [extracellular] -> H+ [cytosol] + nitrite [cytosol] Closed in the default model.

3621. MAR07629, EC 3.6.3.8
   ATP [cytosol] + 2 Ca2+ [cytosol] + H2O [cytosol] -> ADP [cytosol] + 2 Ca2+ [extracellular] + H+ [cytosol] + Pi [cytosol]
   Genes: ATP2C1 or ATP2B4 or ATP2C2 or ATP2B3 or ATP2B1 or ATP2A3 or ATP2B2 or ATP2A2 or ATP2A1 Closed in the default model.

3622. Na+/Ca2+-NH4+ Antiport
   Ca2+ [extracellular] + 4 Na+ [cytosol] + NH4+ [extracellular] -> Ca2+ [cytosol] + 4 Na+ [extracellular] + NH4+ [cytosol]
   Genes: SLC24A1 or SLC24A2
   Evidence: PMID 10484410, 10662833, 11294880, 12379639, 14770312, 9478004 Closed in the default model.

3623. MAR07630
   Ca2+ [cytosol] + 3 Na+ [extracellular] -> Ca2+ [extracellular] + 3 Na+ [cytosol]
   Genes: SLC8A3 or SLC8A2 or SLC8A1 Closed in the default model.

3624. Calcium (Ca+2) Transport via Diffusion (Extracellular to Cytosol)
   Ca2+ [extracellular] -> Ca2+ [cytosol]
   Evidence: PMID 21749716 Closed in the default model.

3625. MAR07631
   Ca2+ [cytosol] + K+ [cytosol] + 4 Na+ [extracellular] -> Ca2+ [extracellular] + K+ [extracellular] + 4 Na+ [cytosol]
   Genes: SLC24A1 or SLC24A4 or SLC24A2 or SLC24A3 or SLC24A5 Closed in the default model.

3626. MAR07632
   Ca2+ [cytosol] + 4 Na+ [extracellular] + NH3 [cytosol] -> Ca2+ [extracellular] + 4 Na+ [cytosol] + NH3 [extracellular]
   Genes: SLC24A1 or SLC24A2 Closed in the default model.

3627. Ca ATPase, EC 3.6.3.6
   ATP [cytosol] + Ca2+ [cytosol] + H2O [cytosol] -> ADP [cytosol] + Ca2+ [extracellular] + H+ [extracellular] + Pi [cytosol]
   Genes: ATP2B4 or ATP2B3 or ATP2B1 or ATP2B2
   Evidence: PMID 7876199, 8396145 Closed in the default model.

3628. Transport of Homocarnosine
   Ca2+ [cytosol] + H+ [extracellular] + homocarnosine [cytosol] -> Ca2+ [extracellular] + H+ [cytosol] + homocarnosine [extracellular]
   Evidence: PMID 24514908 Closed in the default model.

3629. MAR07639
   D-aspartate [extracellular] + H+ [extracellular] + K+ [cytosol] + 3 Na+ [extracellular] -> D-aspartate [cytosol] + H+ [cytosol] + K+ [extracellular] + 3 Na+ [cytosol]
   Genes: SLC1A3 or SLC1A6 or SLC1A1 or SLC1A2 or SLC1A7 Closed in the default model.

3630. MAR07640
   D-aspartate [cytosol] <-> D-aspartate [peroxisome]

3631. D-Aspartate Transport, Extracellular
   D-aspartate [cytosol] <-> D-aspartate [extracellular]

3632. MAR07650
   ATP [cytosol] + estradiol-17beta 3-glucuronide [cytosol] + H2O [cytosol] -> ADP [cytosol] + estradiol-17beta 3-glucuronide [extracellular] + H+ [cytosol] + Pi [cytosol]
   Genes: ABCC4

3633. MAR07651
   estradiol-17beta 3-glucuronide [extracellular] + HCO3- [cytosol] -> estradiol-17beta 3-glucuronide [cytosol] + HCO3- [extracellular]
   Genes: SLCO1A2 or SLCO4A1 or SLCO1B3 or SLCO1B1 or SLCO1C1 Closed in the default model.

3634. MAR07649
   estradiol-17beta 3-glucuronide [cytosol] <-> estradiol-17beta 3-glucuronide [endoplasmic reticulum]
   Genes: SLCO1A2 or SLCO4A1 or SLCO1B3 or SLCO1B1 or SLCO1C1

3635. 17Beta-Estradiol 3-Glucosiduronic Acid Transport by ABCa8
   ATP [cytosol] + estradiol-17beta 3-glucuronide [extracellular] + H2O [cytosol] -> ADP [cytosol] + estradiol-17beta 3-glucuronide [cytosol] + H+ [cytosol] + Pi [cytosol]
   Genes: ABCA8

3636. MAR07666
   biotin [extracellular] + H+ [extracellular] -> biotin [cytosol] + H+ [cytosol]
   Genes: SLC16A1

3637. MAR07665
   biotin [cytosol] <-> biotin [nucleus]

3638. Release of Biotin Across the Basolatral Membrane
   biotin [cytosol] -> biotin [extracellular]
   Evidence: PMID 1953660, 21749321

3639. MAR07667
   ATP [cytosol] + biotin [extracellular] + H2O [cytosol] + 2 Na+ [extracellular] -> ADP [cytosol] + biotin [cytosol] + H+ [cytosol] + 2 Na+ [cytosol] + Pi [cytosol]
   Genes: SLC5A6

3640. MAR09609
   biotin [extracellular] + 2 Na+ [extracellular] -> biotin [cytosol] + 2 Na+ [cytosol]
   Genes: SLC5A6

3641. Biotin Transport via Sodium Symport
   ATP [cytosol] + biotin [extracellular] + H2O [cytosol] + Na+ [extracellular] -> ADP [cytosol] + biotin [cytosol] + H+ [cytosol] + Na+ [cytosol] + Pi [cytosol]
   Genes: SLC5A6
   Evidence: PMID 10329687, 10334869, 12646417, 15561972, 9516450

3642. Biotin Uptake (Antiport)
   biotin [extracellular] + H+ [cytosol] -> biotin [cytosol] + H+ [extracellular]
   Genes: SLC19A3
   Evidence: PMID 14770311, 15623830 Closed in the default model.

3643. MAR08015
   vitamin D3 [cytosol] -> vitamin D3 [extracellular]

3644. MAR08076
   2 HCO3- [cytosol] + Na+ [cytosol] -> 2 HCO3- [extracellular] + Na+ [extracellular]
   Genes: SLC4A7 or SLC4A4 or SLC4A9 or SLC4A5 Closed in the default model.

3645. MAR08077
   3 HCO3- [cytosol] + Na+ [cytosol] -> 3 HCO3- [extracellular] + Na+ [extracellular]
   Genes: SLC4A7 or SLC4A4 or SLC4A9 or SLC4A5 Closed in the default model.

3646. MAR08364
   acetone [extracellular] + H+ [extracellular] -> acetone [cytosol] + H+ [cytosol]
   Genes: SLC16A7 or SLC16A3 or SLC16A1

3647. MAR08365
   acetone [cytosol] + H+ [inner mitochondria] -> acetone [mitochondria] + H+ [mitochondria]
   Genes: SLC16A1

3648. Free Diffusion
   acetone [mitochondria] -> acetone [extracellular]
   Evidence: PMID 4358819

3649. MAR08635
   bilirubin [extracellular] + HCO3- [cytosol] -> bilirubin [cytosol] + HCO3- [extracellular]
   Genes: SLCO1B1 Closed in the default model.

3650. MAR08922
   2 ATP [cytosol] + 2 H2O [cytosol] + 3 L-metanephrine [cytosol] -> 2 ADP [cytosol] + 2 H+ [cytosol] + 3 L-metanephrine [extracellular] + 2 Pi [cytosol] Closed in the default model.

3651. Transport of Metanephrine
   L-metanephrine [extracellular] <-> L-metanephrine [cytosol]
   Evidence: PMID 24870542

3652. Metanephrine Secretion via Secretory Vesicle (ATP Driven), EC 1.1.1.37
   ATP [cytosol] + H2O [cytosol] + L-metanephrine [cytosol] -> ADP [cytosol] + H+ [cytosol] + L-metanephrine [extracellular] + Pi [cytosol] Closed in the default model.

3653. MAR08923
   ATP [cytosol] + H2O [cytosol] + phylloquinone [extracellular] -> ADP [cytosol] + H+ [cytosol] + phylloquinone [cytosol] + Pi [cytosol] Closed in the default model.

3654. Transport of Vitamin K into Lymph
   phylloquinone [cytosol] -> phylloquinone [extracellular]
   Evidence: PMID 18841274 Closed in the default model.

3655. MAR08929
   D-proline [extracellular] + H+ [extracellular] -> D-proline [cytosol] + H+ [cytosol]
   Genes: SLC36A1

3656. D-Proline Transport, Extracellular
   D-proline [cytosol] <-> D-proline [extracellular]

3657. MAR08932
   HCO3- [cytosol] + prostaglandin D2 [extracellular] -> HCO3- [extracellular] + prostaglandin D2 [cytosol]
   Genes: SLCO2A1

3658. MAR09178
   etiocholanolone [cytosol] <-> etiocholanolone [extracellular]

3659. MAR09180
   D-ornithine [cytosol] -> D-ornithine [extracellular] Closed in the default model.

3660. Transport of Ornithine, Extracellular Space
   D-ornithine [cytosol] + H+ [extracellular] <-> D-ornithine [extracellular] + H+ [cytosol]
   Evidence: PMID 12807890

3661. MAR09195
   creatinine [cytosol] <-> creatinine [extracellular]
   Genes: SLC22A2

3662. MAR09619
   creatinine [extracellular] + H+ [extracellular] -> creatinine [cytosol] + H+ [cytosol]
   Genes: SLC47A1 or SLC47A2 Closed in the default model.

3663. MAR09649
   coproporphyrin I [cytosol] <-> coproporphyrin I [extracellular]

3664. Transport by OATP1B Carriers into Extracellular Space
   coproporphyrin I [extracellular] + HCO3- [cytosol] -> coproporphyrin I [cytosol] + HCO3- [extracellular]
   Genes: SLCO1B3 or SLCO1B1
   Evidence: PMID 26383540 Closed in the default model.

3665. Transport by Atb Binding Cassette Transporter ABCc2 into Extracellular Space, EC 3.6.3.44
   ATP [cytosol] + coproporphyrin I [cytosol] + H2O [cytosol] -> ADP [cytosol] + coproporphyrin I [extracellular] + H+ [cytosol] + Pi [cytosol]
   Genes: ABCC2
   Evidence: PMID 19656454 Closed in the default model.

3666. MAR09650
   coproporphyrin III [cytosol] <-> coproporphyrin III [extracellular]

3667. Transport by OATP1B Carriers into Extracellular Space, EC 3.6.3.44
   coproporphyrin III [extracellular] + HCO3- [cytosol] -> coproporphyrin III [cytosol] + HCO3- [extracellular]
   Genes: SLCO1B3 or SLCO1B1 or SLCO2B1
   Evidence: PMID 26383540 Closed in the default model.

3668. Transport by Atb Binding Cassette Transporter ABCc2 into Extracellular Space
   ATP [cytosol] + coproporphyrin III [cytosol] + H2O [cytosol] -> ADP [cytosol] + coproporphyrin III [extracellular] + H+ [cytosol] + Pi [cytosol]
   Genes: ABCC2 or ABCB6
   Evidence: PMID 19656454, 25573285 Closed in the default model.

3669. MAR02116
   vitamin D3 [cytosol] + H+ [inner mitochondria] -> H+ [mitochondria] + vitamin D3 [mitochondria]
   Genes: FOSL1

3670. Vitamin D3 Transport from Mitochondria
   vitamin D3 [mitochondria] -> vitamin D3 [cytosol]

3671. Vitamin D3 Transport in Mitochondria
   vitamin D3 [cytosol] -> vitamin D3 [mitochondria] Closed in the default model.

3672. MAR02127
   calcitriol [cytosol] <-> calcitriol [mitochondria]

3673. MAR02141, EC 1.14.13.126
   calcitriol + H+ + NADPH + O2 -> calcitetrol + H2O + NADP+  (mitochondria)
   Genes: CYP24A1

3674. MAR04743
   5-aminolevulinate [cytosol] <-> 5-aminolevulinate [mitochondria]

3675. MAR06332
   ATP [mitochondria] + dADP [cytosol] -> ATP [cytosol] + dADP [mitochondria]
   Genes: SLC25A19
   Evidence: PMID 14598172

3676. MAR07804
   dADP [mitochondria] + dCDP [cytosol] <-> dADP [cytosol] + dCDP [mitochondria]
   Genes: SLC25A19

3677. MAR06335
   ADP [mitochondria] + dADP [cytosol] -> ADP [cytosol] + dADP [mitochondria]
   Genes: SLC25A19
   Evidence: PMID 14598172

3678. MAR07806
   dADP [mitochondria] + dGDP [cytosol] <-> dADP [cytosol] + dGDP [mitochondria]
   Genes: SLC25A19

3679. MAR07812
   dADP [cytosol] + dUDP [mitochondria] <-> dADP [mitochondria] + dUDP [cytosol]
   Genes: SLC25A19

3680. MAR07820
   dADP [cytosol] + dTDP [mitochondria] <-> dADP [mitochondria] + dTDP [cytosol]
   Genes: SLC25A19

3681. MAR07831
   dADP [mitochondria] + dUTP [cytosol] -> dADP [cytosol] + dUTP [mitochondria]
   Genes: SLC25A19

3682. MAR07838
   dADP [mitochondria] + dTTP [cytosol] -> dADP [cytosol] + dTTP [mitochondria]
   Genes: SLC25A19

3683. MAR07844
   dADP [mitochondria] + dCTP [cytosol] -> dADP [cytosol] + dCTP [mitochondria]
   Genes: SLC25A19

3684. MAR07847
   dADP [mitochondria] + dGTP [cytosol] -> dADP [cytosol] + dGTP [mitochondria]
   Genes: SLC25A19

3685. MAR07854
   dADP [mitochondria] + dATP [cytosol] -> dADP [cytosol] + dATP [mitochondria]
   Genes: SLC25A19

3686. MAR07808
   dTDP [cytosol] + dUDP [mitochondria] <-> dTDP [mitochondria] + dUDP [cytosol]
   Genes: SLC25A19

3687. MAR07818
   dGDP [cytosol] + dTDP [mitochondria] <-> dGDP [mitochondria] + dTDP [cytosol]
   Genes: SLC25A19

3688. MAR07810
   dGDP [cytosol] + dUDP [mitochondria] <-> dGDP [mitochondria] + dUDP [cytosol]
   Genes: SLC25A19

3689. MAR07824
   dCDP [mitochondria] + dGDP [cytosol] <-> dCDP [cytosol] + dGDP [mitochondria]
   Genes: SLC25A19

3690. MAR07814
   dCDP [cytosol] + dUDP [mitochondria] <-> dCDP [mitochondria] + dUDP [cytosol]
   Genes: SLC25A19

3691. MAR07822
   dCDP [cytosol] + dTDP [mitochondria] <-> dCDP [mitochondria] + dTDP [cytosol]
   Genes: SLC25A19

3692. MAR07830
   dATP [cytosol] + dCDP [mitochondria] -> dATP [mitochondria] + dCDP [cytosol]
   Genes: SLC25A19

3693. MAR07825
   ADP [mitochondria] + dCDP [cytosol] -> ADP [cytosol] + dCDP [mitochondria]
   Genes: SLC25A19

3694. MAR07832
   dCDP [mitochondria] + dUTP [cytosol] -> dCDP [cytosol] + dUTP [mitochondria]
   Genes: SLC25A19

3695. MAR07826
   ATP [mitochondria] + dCDP [cytosol] -> ATP [cytosol] + dCDP [mitochondria]
   Genes: SLC25A19

3696. MAR07840
   dCDP [mitochondria] + dTTP [cytosol] -> dCDP [cytosol] + dTTP [mitochondria]
   Genes: SLC25A19

3697. MAR07841
   dCDP [mitochondria] + dCTP [cytosol] -> dCDP [cytosol] + dCTP [mitochondria]
   Genes: SLC25A19

3698. MAR07852
   dCDP [mitochondria] + dGTP [cytosol] -> dCDP [cytosol] + dGTP [mitochondria]
   Genes: SLC25A19

3699. MAR07815
   ATP [mitochondria] + dTDP [cytosol] -> ATP [cytosol] + dTDP [mitochondria]
   Genes: SLC25A19

3700. MAR07827
   dTDP [mitochondria] + dUTP [cytosol] -> dTDP [cytosol] + dUTP [mitochondria]
   Genes: SLC25A19

3701. MAR07816
   ADP [mitochondria] + dTDP [cytosol] -> ADP [cytosol] + dTDP [mitochondria]
   Genes: SLC25A19

3702. MAR07836
   dTDP [mitochondria] + dTTP [cytosol] -> dTDP [cytosol] + dTTP [mitochondria]
   Genes: SLC25A19

3703. MAR07856
   dTDP [cytosol] -> dTDP [nucleus] Closed in the default model.

3704. MAR07848
   dATP [cytosol] + dTDP [mitochondria] -> dATP [mitochondria] + dTDP [cytosol]
   Genes: SLC25A19

3705. MAR07850
   dGTP [cytosol] + dTDP [mitochondria] -> dGTP [mitochondria] + dTDP [cytosol]
   Genes: SLC25A19

3706. MAR06334
   ATP [mitochondria] + dUDP [cytosol] -> ATP [cytosol] + dUDP [mitochondria]
   Genes: SLC25A19
   Evidence: PMID 14598172

3707. MAR07828
   dUDP [mitochondria] + dUTP [cytosol] -> dUDP [cytosol] + dUTP [mitochondria]
   Genes: SLC25A19

3708. MAR06337
   ADP [mitochondria] + dUDP [cytosol] -> ADP [cytosol] + dUDP [mitochondria]
   Genes: SLC25A19
   Evidence: PMID 14598172

3709. MAR07835
   dTTP [cytosol] + dUDP [mitochondria] -> dTTP [mitochondria] + dUDP [cytosol]
   Genes: SLC25A19

3710. MAR07858
   dUDP [cytosol] <-> dUDP [nucleus]

3711. MAR07839
   dATP [cytosol] + dUDP [mitochondria] -> dATP [mitochondria] + dUDP [cytosol]
   Genes: SLC25A19

3712. MAR07842
   dCTP [cytosol] + dUDP [mitochondria] -> dCTP [mitochondria] + dUDP [cytosol]
   Genes: SLC25A19

3713. MAR07849
   dGTP [cytosol] + dUDP [mitochondria] -> dGTP [mitochondria] + dUDP [cytosol]
   Genes: SLC25A19

3714. MAR07829
   dGDP [mitochondria] + dUTP [cytosol] -> dGDP [cytosol] + dUTP [mitochondria]
   Genes: SLC25A19

3715. MAR06333
   ATP [mitochondria] + dGDP [cytosol] -> ATP [cytosol] + dGDP [mitochondria]
   Genes: SLC25A19
   Evidence: PMID 14598172

3716. MAR07837
   dGDP [mitochondria] + dTTP [cytosol] -> dGDP [cytosol] + dTTP [mitochondria]
   Genes: SLC25A19

3717. MAR06336
   ADP [mitochondria] + dGDP [cytosol] -> ADP [cytosol] + dGDP [mitochondria]
   Genes: SLC25A19
   Evidence: PMID 14598172

3718. MAR07843
   dCTP [cytosol] + dGDP [mitochondria] -> dCTP [mitochondria] + dGDP [cytosol]
   Genes: SLC25A19

3719. MAR07851
   dGDP [mitochondria] + dGTP [cytosol] -> dGDP [cytosol] + dGTP [mitochondria]
   Genes: SLC25A19

3720. MAR07853
   dATP [cytosol] + dGDP [mitochondria] -> dATP [mitochondria] + dGDP [cytosol]
   Genes: SLC25A19

3721. MAR09179
   D-ornithine [cytosol] <-> D-ornithine [peroxisome]

3722. Transport of Ornithine, Peroxisomal
   D-ornithine [peroxisome] + H+ [cytosol] -> D-ornithine [cytosol] + H+ [peroxisome]
   Evidence: PMID 12807890 Closed in the default model.

3723. MAR05424
   N-acetylneuraminate [cytosol] <-> N-acetylneuraminate [nucleus]

3724. MAR08828
   PI pool [cytosol] <-> PI pool [nucleus]

3725. MAR08894
   GMP [cytosol] -> GMP [nucleus] Closed in the default model.

3726. MAR07196
   H+ [cytosol] + N-acetylneuraminate [cytosol] <-> H+ [lysosome] + N-acetylneuraminate [lysosome]
   Genes: SLC17A5

3727. MAR07727
   GMP [cytosol] -> GMP [lysosome] Closed in the default model.

3728. MAR07331
   GMP [cytosol] <-> GMP [Golgi apparatus]

3729. MAR07733
   GDP-L-fucose [cytosol] + GMP [Golgi apparatus] <-> GDP-L-fucose [Golgi apparatus] + GMP [cytosol]
   Genes: SLC35C1

3730. MAR00466
   PS-LD pool [cytosol] -> PS-LD pool [endoplasmic reticulum] Closed in the default model.

3731. MAR01672
   7alpha-hydroxycholest-4-en-3-one [cytosol] -> 7alpha-hydroxycholest-4-en-3-one [endoplasmic reticulum]
   Evidence: PMID 12543708 Closed in the default model.

3732. Active Transport
   7alpha-hydroxycholest-4-en-3-one [endoplasmic reticulum] + ATP [endoplasmic reticulum] + H2O [endoplasmic reticulum] -> 7alpha-hydroxycholest-4-en-3-one [cytosol] + ADP [endoplasmic reticulum] + H+ [endoplasmic reticulum] + Pi [endoplasmic reticulum]
   Evidence: PMID 12543708 Closed in the default model.

3733. Transport of 7Alpha-Hydroxycholest-4-En-3-One, Active Transport
   7alpha-hydroxycholest-4-en-3-one [cytosol] + ATP [cytosol] + H2O [cytosol] -> ADP [cytosol] + H+ [cytosol] + Pi [cytosol] + 7alpha-hydroxycholest-4-en-3-one [extracellular]
   Genes: ABCB11 or ABCC3 or ABCC11
   Evidence: PMID 19498215 Closed in the default model.

3734. Transport of 7Alpha-Hydroxycholest-4-En-3-One, Sodium Symport
   7alpha-hydroxycholest-4-en-3-one [cytosol] + Na+ [cytosol] -> Na+ [extracellular] + 7alpha-hydroxycholest-4-en-3-one [extracellular]
   Genes: SLC10A1
   Evidence: PMID 19498215 Closed in the default model.

3735. MAR05203
   apoB100 [cytosol] -> apoB100 [endoplasmic reticulum]
   Evidence: PMID 12006608 Closed in the default model.

3736. MAR05211
   apoE [cytosol] -> apoE [endoplasmic reticulum]
   Evidence: PMID 12006608 Closed in the default model.

3737. MAR09177
   etiocholanolone [cytosol] <-> etiocholanolone [endoplasmic reticulum]

3738. Transport of 3Alpha-Hydroxy-5Beta-Androstan-17-One, Endoplasmatic Reticulum
   ATP [cytosol] + etiocholanolone [endoplasmic reticulum] + H2O [cytosol] -> ADP [cytosol] + etiocholanolone [cytosol] + H+ [cytosol] + Pi [cytosol]
   Evidence: PMID 15290871 Closed in the default model.

3739. Transport of 3Alpha-Hydroxy-5Beta-Androstan-17-One, Extracellular
   ATP [cytosol] + etiocholanolone [cytosol] + H2O [cytosol] -> ADP [cytosol] + etiocholanolone [extracellular] + H+ [cytosol] + Pi [cytosol]
   Genes: ABCB1
   Evidence: PMID 15290871

3740. Transport of Pristanoyl Coenzyme A, Peroxisomal
   Pristanoyl Coenzyme A [peroxisome] -> Pristanoyl Coenzyme A [cytosol] Closed in the default model.

3741. Transport of Pristanoylcoa from Cytosol to Peroxisomes.
   ATP [cytosol] + H2O [cytosol] + Pristanoyl Coenzyme A [cytosol] -> ADP [cytosol] + H+ [cytosol] + Pi [cytosol] + Pristanoyl Coenzyme A [peroxisome]
   Genes: ABCD3
   Evidence: PMID 11356164

3742. Phosphatidylserine Flippase
   ATP [cytosol] + H2O [cytosol] + PS-LD pool [extracellular] -> ADP [cytosol] + H+ [cytosol] + Pi [cytosol] + PS-LD pool [cytosol]
   Genes: ATP8A1 or ATP10A
   Evidence: PMID 10198212, 10856717, 11353404

3743. Phosphatidylserine Flippase
   ATP [cytosol] + H2O [cytosol] + PS-LD pool [cytosol] -> ADP [cytosol] + H+ [cytosol] + Pi [cytosol] + PS-LD pool [mitochondria]
   Genes: ATP8A1 or ATP10A
   Evidence: PMID 10198212, 10856717, 11353404

3744. Transport of Phosphatidylserine, EC 2.7.8.8
   PS-LD pool [extracellular] <-> PS-LD pool [cytosol]

3745. Phosphatidylserine Transport by ABCa1
   ATP [cytosol] + H2O [cytosol] + PS-LD pool [cytosol] -> ADP [cytosol] + H+ [cytosol] + Pi [cytosol] + PS-LD pool [extracellular]
   Genes: ABCA1 Closed in the default model.

3746. Cholesterol Ester Transporter
   cholesterol-ester pool [extracellular] <-> cholesterol-ester pool [cytosol]
   Evidence: PMID 12840657

3747. Transport of Cholesterol Ester
   cholesterol-ester pool [cytosol] -> cholesterol-ester pool [extracellular] Closed in the default model.

3748. Free Diffusion
   HCO3- [cytosol] <-> HCO3- [mitochondria]
   Evidence: PMID 911815

3749. Release of B12 by SIMPle Diffusion
   cobamide-coenzyme [cytosol] -> cobamide-coenzyme [extracellular] Closed in the default model.

3750. Transport of Adenosylcobalamin into the Intestine
   cobamide-coenzyme [extracellular] -> cobamide-coenzyme [cytosol]
   Genes: CUBN and CBLIF and AMN
   Evidence: PMID 19832808 Closed in the default model.

3751. Transport of Glycylproline by the Apical Pept1 Amino Acid Transporters
   H+ [extracellular] + Glycylproline [extracellular] -> H+ [cytosol] + Glycylproline [cytosol]
   Genes: SLC15A1
   Evidence: PMID 7858848, 14965252, 14977407, 10330047 Closed in the default model.

3752. Transport of Glycylproline
   Glycylproline [cytosol] <-> Glycylproline [extracellular]
   Evidence: PMID 24870542

3753. Transport of Leucylleucine by the Apical Pept1 Amino Acid Transporters
   H+ [extracellular] + Leucylleucine [extracellular] -> H+ [cytosol] + Leucylleucine [cytosol]
   Genes: SLC15A1
   Evidence: PMID 7858848, 14965252, 14977407, 10330047 Closed in the default model.

3754. Transport of Leucylleucine, Reversible
   Leucylleucine [cytosol] <-> Leucylleucine [extracellular]
   Evidence: PMID 24870542

3755. Transport of Prolylglycine by the Apical Pept1 Amino Acid Transporters
   H+ [extracellular] + L-Prolinylglycine [extracellular] -> H+ [cytosol] + L-Prolinylglycine [cytosol]
   Genes: SLC15A1
   Evidence: PMID 7858848, 14965252, 14977407, 10330047 Closed in the default model.

3756. Transport of Prolylglycine
   L-Prolinylglycine [cytosol] <-> L-Prolinylglycine [extracellular]
   Evidence: PMID 24870542

3757. Vitamin Transport by ABCa4
   ATP [cytosol] + H2O [cytosol] + retinal [extracellular] -> ADP [cytosol] + H+ [cytosol] + Pi [cytosol] + retinal [cytosol]
   Genes: ABCA4 Closed in the default model.

3758. Transport of Retinal
   retinal [cytosol] <-> retinal [extracellular]
   Evidence: PMID 24870542

3759. Transport of O-Propanoylcarnitine
   Na+ [cytosol] + O-propanoylcarnitine [cytosol] -> Na+ [extracellular] + O-propanoylcarnitine [extracellular]
   Genes: SLC22A5

3760. Transport of O-Propanoylcarnitine
   O-propanoylcarnitine [extracellular] -> O-propanoylcarnitine [cytosol] Closed in the default model.

3761. Transport of O-Propanoylcarnitine, Sodium Symport
   O-propanoylcarnitine [cytosol] -> O-propanoylcarnitine [extracellular] Closed in the default model.

3762. Transport of 6Z,9Z-Octadecadienoylcarnitine
   (6Z,9Z)-octadecadienoylcarnitine [cytosol] + Na+ [cytosol] -> Na+ [extracellular] + (6Z,9Z)-octadecadienoylcarnitine [extracellular]
   Genes: SLC22A5

3763. Transport of 6Z,9Z-Octadecadienoylcarnitine
   (6Z,9Z)-octadecadienoylcarnitine [extracellular] <-> (6Z,9Z)-octadecadienoylcarnitine [cytosol]

3764. Transport of L-Oleoylcarnitine
   Na+ [cytosol] + octadecenoylcarnitine(5) [cytosol] -> Na+ [extracellular] + octadecenoylcarnitine(5) [extracellular]
   Genes: SLC22A5

3765. Transport of L-Oleoylcarnitine
   octadecenoylcarnitine(5) [extracellular] <-> octadecenoylcarnitine(5) [cytosol]

3766. Transport of O-Octadecanoyl-R-Carnitine
   Na+ [cytosol] + stearoylcarnitine [cytosol] -> Na+ [extracellular] + stearoylcarnitine [extracellular]
   Genes: SLC22A5

3767. Transport of O-Octadecanoyl-R-Carnitine
   stearoylcarnitine [extracellular] <-> stearoylcarnitine [cytosol]

3768. Transport of Palmitoleoyl-Carnitine
   Na+ [cytosol] + palmitoleoyl-carnitine [cytosol] -> Na+ [extracellular] + palmitoleoyl-carnitine [extracellular]
   Genes: SLC22A5

3769. Transport of Palmitoleoyl-Carnitine
   palmitoleoyl-carnitine [extracellular] <-> palmitoleoyl-carnitine [cytosol]

3770. Transport of Elaidic Carnitine, Sodium Symport, EC 3.1.1.4
   (9E)-octadecenoylcarnitine [cytosol] + Na+ [cytosol] -> Na+ [extracellular] + (9E)-octadecenoylcarnitine [extracellular] Closed in the default model.

3771. Transport of Elaidic Carnitine
   (9E)-octadecenoylcarnitine [extracellular] <-> (9E)-octadecenoylcarnitine [cytosol]

3772. Transport of Elaidic Carnitine by Diffusion
   (9E)-octadecenoylcarnitine [cytosol] -> (9E)-octadecenoylcarnitine [extracellular] Closed in the default model.

3773. Transport of Tetradecanoyl Carnitine, Sodium Symport, EC 3.1.1.4
   Na+ [cytosol] + tetradecenoylcarnitine(5) [cytosol] -> Na+ [extracellular] + tetradecenoylcarnitine(5) [extracellular] Closed in the default model.

3774. Transport of Tetradecanoyl Carnitine
   tetradecenoylcarnitine(5) [extracellular] <-> tetradecenoylcarnitine(5) [cytosol]

3775. Transport of 12-Hydroperoxyeicosa-5, 8, 10, 14-Tetraenoate, by FATP, EC 3.1.1.4
   12(S)-HPETE [cytosol] + ATP [cytosol] + H2O [cytosol] -> 12(S)-HPETE [extracellular] + ADP [cytosol] + H+ [cytosol] + Pi [cytosol]
   Evidence: PMID 9831619, 5555776, 23104810 Closed in the default model.

3776. Transport of 12-Hydroperoxyeicosa-5, 8, 10, 14-Tetraenoate, by Diffusion
   12(S)-HPETE [extracellular] -> 12(S)-HPETE [cytosol]
   Evidence: PMID 17494091, 17164132, 8593700

3777. Transport of 15(S)-HPETE, Active Transport, EC 3.1.1.4
   15(S)-HPETE [cytosol] + ATP [cytosol] + H2O [cytosol] -> ADP [cytosol] + H+ [cytosol] + Pi [cytosol] + 15(S)-HPETE [extracellular]
   Evidence: PMID 23104810 Closed in the default model.

3778. Transport of 15(S)-HPETE, Diffusion
   15(S)-HPETE [extracellular] -> 15(S)-HPETE [cytosol]
   Evidence: PMID 17494091, 17164132, 8593700

3779. Transport of 5-Amino-4-Oxopentanoate, Proton Symport, EC 3.1.1.4
   5-aminolevulinate [cytosol] + 2 H+ [cytosol] <-> 2 H+ [extracellular] + 5-aminolevulinate [extracellular]
   Evidence: PMID 11752223

3780. 5-Aminolevulinate Transport in via Proton Symport
   H+ [extracellular] + 5-aminolevulinate [extracellular] -> 5-aminolevulinate [cytosol] + H+ [cytosol]
   Evidence: PMID 21749716 Closed in the default model.

3781. Transport of 11, 12-EET, FATP
   11,12-EET [cytosol] + ATP [cytosol] + H2O [cytosol] -> ADP [cytosol] + H+ [cytosol] + Pi [cytosol] + 11,12-EET [extracellular]
   Evidence: PMID 23104810 Closed in the default model.

3782. Transport of 11, 12-EET, Diffusion
   11,12-EET [extracellular] -> 11,12-EET [cytosol]
   Evidence: PMID 17494091, 17164132, 8593700

3783. Transport of 14, 15-EET, Active Transport
   14,15-EET [cytosol] + ATP [cytosol] + H2O [cytosol] -> ADP [cytosol] + H+ [cytosol] + Pi [cytosol] + 14,15-EET [extracellular]
   Evidence: PMID 9831619, 5555776, 23104810 Closed in the default model.

3784. Transport of 14, 15-EET, Diffusion
   14,15-EET [extracellular] -> 14,15-EET [cytosol]
   Evidence: PMID 17494091, 17164132, 8593700

3785. Transport of 12S-HHT, FATP
   12(S)-HHT [cytosol] + ATP [cytosol] + H2O [cytosol] -> ADP [cytosol] + H+ [cytosol] + Pi [cytosol] + 12(S)-HHT [extracellular]
   Evidence: PMID 24653705, 9831619, 5555776, 23104810

3786. Transport of 12S-HHT by Diffusion
   12(S)-HHT [extracellular] -> 12(S)-HHT [cytosol]
   Evidence: PMID 17494091, 17164132, 8593700 Closed in the default model.

3787. Transport of 15-Hydroxy- (8Z, 11Z, 13E)-Eicosatrienoate, Active Transport
   15(S)-HETrE [cytosol] + ATP [cytosol] + H2O [cytosol] -> ADP [cytosol] + H+ [cytosol] + Pi [cytosol] + 15(S)-HETrE [extracellular]
   Evidence: PMID 24653705, 9831619, 5555776, 23104810 Closed in the default model.

3788. Transport of 15-Hydroxy- (8Z, 11Z, 13E)-Eicosatrienoate, Active
   ATP [cytosol] + H2O [cytosol] + 15(S)-HETrE [extracellular] -> 15(S)-HETrE [cytosol] + ADP [cytosol] + H+ [cytosol] + Pi [cytosol]
   Genes: SLC27A5 or SLC27A6 or SLC27A1 or SLC27A2 or SLC27A3 or SLC27A4
   Evidence: PMID 16868315, 17901542, 16357361, 17495600

3789. Transport of 15(S)-HEPE, Active Transport
   15(S)-HEPE [cytosol] + ATP [cytosol] + H2O [cytosol] -> ADP [cytosol] + H+ [cytosol] + Pi [cytosol] + 15(S)-HEPE [extracellular]
   Evidence: PMID 24653705, 9831619, 5555776, 23104810 Closed in the default model.

3790. Transport of 15(S)-HEPE, Diffusion
   15(S)-HEPE [extracellular] -> 15(S)-HEPE [cytosol]
   Evidence: PMID 17494091, 17164132, 8593700

3791. Transport of 14, 15-DIHETE, Active Transport
   14,15-DiHETE [cytosol] + ATP [cytosol] + H2O [cytosol] -> ADP [cytosol] + H+ [cytosol] + Pi [cytosol] + 14,15-DiHETE [extracellular]
   Evidence: PMID 24653705, 9831619, 5555776, 23104810 Closed in the default model.

3792. Transport of 14, 15-DIHETE, Diffusion
   14,15-DiHETE [extracellular] -> 14,15-DiHETE [cytosol]
   Evidence: PMID 17494091, 17164132, 8593700

3793. Malonate Transport, Antiport with Chloride
   chloride [extracellular] + malonate [cytosol] -> chloride [cytosol] + malonate [extracellular]
   Evidence: PMID 3627105 Closed in the default model.